Drug metabolism - other enzymes in Moraxella catarrhalis RH4
Subsystem of 749219.3 (emmamglass/PATHGENN), a genome-scale metabolic model of Moraxella catarrhalis RH4. It holds 5 reactions and 3 genes.
The model file names no subsystems; reactions are grouped by the subsystem or pathway that their identifiers have in BiGG, VMH, KEGG or MetaCyc, so a group may be only a fragment of its pathway.
Identifiers like mct:MCR_0464 are KEGG genes, often of other species, which seem to stand in for this genome's matching genes.

1. 6-Methylthiopurine 5'-Monophosphate Ribonucleotide:Diphosphate Phospho-D-Ribosyltransferase (rxn11766_c), EC 2.4.2.8
   6-Methylmercaptopurine + PRPP <=> 6-Methylthioinosine-5'-monophosphate + PPi + H+  (cytosol)
   Genes: mct:MCR_0464

2. 6-Thioinosine 5'-Monophosphate:Diphosphate Phospho-D-Ribosyltransferase (rxn11765_c), EC 2.4.2.8
   Mercaptopurine + PRPP <=> 6-Thioinosine 5'-monophosphate + PPi + H+  (cytosol)
   Genes: mct:MCR_0464

3. 6-thioinosine 5'-monophosphate:NAD+ oxidoreductase (rxn11768_c), EC 1.1.1.205
   6-Thioinosine 5'-monophosphate + H2O + NAD <=> 6-Thioxanthine 5'-monophosphate + NADH + H+  (cytosol)
   Genes: mct:MCR_0491

4. 6-Thioxanthine 5'-Monophosphate:L-Glutamine Amido-Ligase (Amp-Forming) (rxn11772_c), EC 6.3.5.2
   L-Glutamine + 6-Thioxanthine 5'-monophosphate + H2O + ATP <=> 6-Thioguanosine monophosphate + PPi + AMP + L-Glutamate + 3 H+  (cytosol)
   Genes: mct:MCR_0006

5. 6-Thioguanosine Monophosphate:Diphosphate Phospho-D-Ribosyltransferase (rxn11773_c), EC 2.4.2.8
   Thioguanine + PRPP <=> PPi + H+ + 6-Thioguanosine monophosphate  (cytosol)
   Genes: mct:MCR_0464

Genes: mct:MCR_0006, mct:MCR_0491, mct:MCR_0464